Valine, leucine and isoleucine degradation in Lentilactobacillus senioris DSM 24302 = JCM 17472
Subsystem of Lactobacillus senioris DSM 24302 = JCM 17472 (Tjmoutinho/Lactobacillus), a genome-scale metabolic model of Lentilactobacillus senioris DSM 24302 = JCM 17472. It holds 3 reactions and 1 gene.
The model file names no subsystems; reactions are grouped by the subsystem or pathway that their identifiers have in BiGG, VMH, KEGG or MetaCyc, so a group may be only a fragment of its pathway.

reaction | equation | compartment | EC | gene rule | PMID
acetyl-CoA:propanoyl-CoA 2-C-acetyltransferase | Acetyl-CoA + Propionyl-CoA <=> CoA + 2-Methylacetoacetyl-CoA | cytosol | 2.3.1.16, 2.3.1.9 | 1423802_._4_._peg_._1112 | -
L-Isoleucine:2-oxoglutarate aminotransferase | 2-Oxoglutarate + L-Isoleucine => L-Glutamate + 3MOP | cytosol | 2.6.1.42 | - | -
L-Leucine:2-oxoglutarate aminotransferase | 2-Oxoglutarate + L-Leucine => L-Glutamate + 4MOP | cytosol | 2.6.1.42, 2.6.1.6, 2.6.1.67 | - | -